One subsystem of AGORA2 Helicobacter pylori Hp A 9, a genome-scale metabolic model of Helicobacter pylori Hp A 9, version 2.01: 4 reactions and 8 genes.
Reactions are grouped by the subsystem they have in other AGORA2 strains.

1. 2-dehydro-3-deoxy-6-phosphogalactonate aldolase, EC 4.1.2.21
   2-Dehydro-3-deoxy-D-galactonate 6-phosphate <-> Glyceraldehyde 3-phosphate + Pyruvate  (cytoplasm)
   Genes: AYS31_RS03005 or AYS31_RS07800 or WP_025446367.1
   MetaNetX MNXR55208

2. UTP-Glucose-1-Phosphate Uridylyltransferase, EC 2.7.7.9
   D-Glucose 1-phosphate + H+ + UTP <-> Diphosphate + UDPglucose  (cytoplasm)
   Genes: AYS31_RS05190 or WP_000591500.1
   MetaNetX MNXR69105

3. UDPglucose 4-Epimerase, EC 5.1.3.2
   UDPglucose <-> UDP-D-galactose(2-)  (cytoplasm)
   Genes: WP_001196115.1 or AYS31_RS01795
   KEGG R00291; MetaNetX MNXR105057

4. 1,4-Lactone hydroxyacylhydrolase
   1,4-Lactone + H2O <-> 4-Hydroxyacid + H+  (cytoplasm)
   Genes: WP_000173987.1

Genes: AYS31_RS03005, AYS31_RS07800, WP_025446367.1, AYS31_RS05190, WP_000591500.1, WP_000173987.1, WP_001196115.1, AYS31_RS01795

Subsystem: Galactose metabolism